Peptidoglycan biosynthesis in Chloroflexus aurantiacus (strain ATCC 29366 / DSM 635 / J-10-fl)
Subsystem of Path2Models BMID000000140966, a genome-scale metabolic model of Chloroflexus aurantiacus (strain ATCC 29366 / DSM 635 / J-10-fl). It holds 15 reactions and 21 genes.
The model assigns no subsystems; reactions are grouped by the KEGG pathway of their KEGG reaction, so a group may be only a fragment of its pathway. Arrows are two-way because the pipeline did not curate directions.

reaction | equation | compartment | EC | gene rule | PMID
UDP-N-acetylmuramoyl-L-alanyl-D-glutamyl-meso-2,6-diaminoheptanedioate:D-alanyl-D-alanine ligase(ADP-forming) | H(+) + UDP-N-acetylmuramoyl-L-alanyl-D-glutamyl-6-carboxy-L-lysyl-D-alanyl-D-alanine + ADP + phosphate <=> UDP-N-acetylmuramoyl-L-alanyl-D-gamma-glutamyl-meso-2,6-diaminoheptanedioate(4-) + ATP + D-alanyl-D-alanine | intracellular | 6.3.2.10, 6.3.2.15 | Caur_0760 or MetaCyc_GIXU_771_MONOMER | -
D-alanine:D-alanine ligase (ADP-forming) | H(+) + D-alanyl-D-alanine + ADP + phosphate <=> 2 D-alanine zwitterion + ATP | intracellular | 6.3.2.4 | Caur_0751 or MetaCyc_GIXU_762_MONOMER | -
UDP-N-acetylmuramoyl-L-alanyl-D-glutamyl-L-lysine:alanyl-D-alanine ligase (ADP-forming) | H(+) + ADP + UDP-N-acetyl-alpha-D-muramoyl-L-alanyl-gamma-D-glutamyl-L-lysyl-D-alanyl-D-alanine + phosphate <=> ATP + D-alanyl-D-alanine + UDP-N-acetylmuramoyl-L-alanyl-D-gamma-glutamyl-L-lysine(3-) | intracellular | 6.3.2.10 | Caur_0760 | -
UDP-N-acetylmuramoyl-L-alanyl-D-glutamate:(L)-meso-2,6-diaminoheptanedioate gamma-ligase (ADP-forming) | H(+) + UDP-N-acetylmuramoyl-L-alanyl-D-gamma-glutamyl-meso-2,6-diaminoheptanedioate(4-) + ADP + phosphate <=> ATP + meso-2,6-diaminopimelic acid dizwitterion + UDP-N-acetylmuramoyl-L-alanyl-D-glutamate(4-) | intracellular | 6.3.2.13 | Caur_2339 or MetaCyc_GIXU_2378_MONOMER | -
UDP-N-acetylmuramoyl-L-alanine:D-glutamate ligase(ADP-forming) | H(+) + ADP + phosphate + UDP-N-acetylmuramoyl-L-alanyl-D-glutamate(4-) <=> UDP-N-acetylmuramoyl-L-alaninate(3-) + ATP + D-glutamate | intracellular | 6.3.2.9 | Caur_0758 or MetaCyc_GIXU_769_MONOMER | -
UDP-N-acetylmuramate:L-alanine ligase (ADP-forming) | H(+) + UDP-N-acetylmuramoyl-L-alaninate(3-) + ADP + phosphate <=> ATP + L-alanine zwitterion + UDP-N-acetyl-alpha-D-muramate | intracellular | 6.3.2.8 | Caur_0753 or MetaCyc_GIXU_764_MONOMER | -
UDP-N-acetylmuramate:NADP+ oxidoreductase | H(+) + NADH(2-) + UDP-N-acetyl-3-O-(1-carboxylatovinyl)-alpha-D-glucosamine <=> UDP-N-acetyl-alpha-D-muramate + NAD(+) | intracellular | 1.1.1.158 | Caur_0752 | -
UDP-N-acetylmuramate:NADP+ oxidoreductase | H(+) + UDP-N-acetyl-3-O-(1-carboxylatovinyl)-alpha-D-glucosamine + NADPH <=> NADP(+) + UDP-N-acetyl-alpha-D-muramate | intracellular | 1.1.1.158 | Caur_0752 or MetaCyc_GIXU_763_MONOMER | -
undecaprenyl-diphosphate phosphohydrolase | H2O + Undecaprenyl diphosphate <=> H(+) + ditrans,octacis-undecaprenyl phosphate + phosphate | intracellular | 3.6.1.27 | Caur_3803 or MetaCyc_GIXU_3858_MONOMER | -
UDPMurAc(oyl-L-Ala-D-gamma-Glu-L-Lys-D-Ala-D-Ala):undecaprenyl-phosphate phospho-N-acetylmuramoyl-pentapeptide-transferase | undecaprenyldiphosphonato-N-acetylmuramoyl-L-alanyl-D-gamma-glutamyl-L-lysyl-D-alanyl-D-alanine + UMP(2-) <=> UDP-N-acetyl-alpha-D-muramoyl-L-alanyl-gamma-D-glutamyl-L-lysyl-D-alanyl-D-alanine + ditrans,octacis-undecaprenyl phosphate | intracellular | 2.7.8.13 | Caur_0759 | -
UDP-N-acetylmuramoyl-L-alanyl-gamma-D-glutamyl-meso-2,6-diaminopimeloyl-D-alanyl-D-alanine:undecaprenyl-phosphate phospho-N-acetylmuramoyl-pentapeptide-transferase | UDP-N-acetylmuramoyl-L-alanyl-D-glutamyl-6-carboxy-L-lysyl-D-alanyl-D-alanine + ditrans,octacis-undecaprenyl phosphate <=> N-acetylmuramoyl-L-alanyl-D-glutamyl-meso-2,6-diaminopimelyl-D-alanyl-D-alanine-diphosphoundecaprenol + UMP(2-) | intracellular | 2.7.8.13 | Caur_0759 or MetaCyc_GIXU_770_MONOMER | -
UDP-N-acetyl-D-glucosamine:undecaprenyl-diphospho-N-acetylmuramoyl-L-alanyl-gamma-D-glutamyl-meso-2,6-diaminopimeloyl-D-alanyl-D-alanine 4-beta-N-acetylglucosaminlytransferase | H(+) + N-acetylmuramoyl-L-alanyl-D-glutamyl-meso-2,6-diaminopimelyl-D-alanyl-D-alanine-diphosphoundecaprenyl-N-acetylglucosamine + UDP <=> N-acetylmuramoyl-L-alanyl-D-glutamyl-meso-2,6-diaminopimelyl-D-alanyl-D-alanine-diphosphoundecaprenol + UDP-N-acetyl-alpha-D-glucosamine(2-) | intracellular | 2.4.1.227 | Caur_0755 or MetaCyc_GIXU_766_MONOMER | -
Phosphoenolpyruvate:UDP-N-acetyl-D-glucosamine 1-carboxyvinyl-transferase | UDP-N-acetyl-alpha-D-glucosamine(2-) + phosphoenolpyruvate <=> UDP-N-acetyl-3-O-(1-carboxylatovinyl)-alpha-D-glucosamine + phosphate | intracellular | 2.5.1.7 | Caur_1905 or MetaCyc_GIXU_1931_MONOMER | -
UDP-N-acetyl-D-glucosamine:N-acetyl-alpha-D-muramyl(oyl-L-Ala-gamma-D-Glu-L-Lys-D-Ala-D-Ala)-diphosphoundecaprenol 4-beta-N-acetylglucosaminlytransferase | H(+) + undecaprenyldiphosphonato-N-acetyl-(N-acetylglucosaminyl)muramoyl-L-alanyl-gamma-D-glutamyl-L-lysyl-D-alanyl-D-alanine + UDP <=> undecaprenyldiphosphonato-N-acetylmuramoyl-L-alanyl-D-gamma-glutamyl-L-lysyl-D-alanyl-D-alanine + UDP-N-acetyl-alpha-D-glucosamine(2-) | intracellular | 2.4.1.227 | Caur_0755 or MetaCyc_GIXU_766_MONOMER | -
[poly-N-acetyl-D-glucosaminyl-(1->4)-(N-acetyl-D-muramoylpentapeptide)]-diphosphoundecaprenol:[N-acetyl-D-glucosaminyl-(1->4)-N-acetyl-D-muramoylpentapeptide]-diphosphoundecaprenol polysaccharidetransferase | [GlcNAc-(1->4)-Mur2Ac(oyl-L-Ala-g-D-Glu-A2pm-D-Ala-D-Ala)]n-diphosphoundecaprenol + Undecaprenyl diphosphate <=> [GlcNAc-(1->4)-Mur2Ac(oyl-L-Ala-g-D-Glu-A2pm-D-Ala-D-Ala)]n-diphosphoundecaprenol + N-acetylmuramoyl-L-alanyl-D-glutamyl-meso-2,6-diaminopimelyl-D-alanyl-D-alanine-diphosphoundecaprenyl-N-acetylglucosamine | intracellular | 2.4.1.129 | Caur_1804 | -